Amino Acid Metabolism in an organism or community that the file does not name
Subsystem of SRR9205866.asm1 (Gibbons-Lab/2021_microbiome_course_data), a genome-scale metabolic model of an organism or community that the file does not name. It holds 36 reactions and 25 genes.
The model file names no subsystems; reactions are grouped by the subsystem or pathway that their identifiers have in BiGG, VMH, KEGG or MetaCyc, so a group may be only a fragment of its pathway.

reaction | equation | compartment | EC | gene rule | PMID
2-Acetolactate methylmutase | (S)-2-Acetolactate -> 2-Oxo-3-hydroxyisovalerate | cytosol | - | k141_114_172 | -
(R)-2,3-Dihydroxy-3-methylbutanoate:NADP+ oxidoreductase | (R)-2,3-Dihydroxy-3-methylbutanoate + Nicotinamide adenine dinucleotide phosphate <-> 2-Oxo-3-hydroxyisovalerate + H+ + Nicotinamide adenine dinucleotide phosphate - reduced | cytosol | - | k141_114_172 | -
2 methylbutanal dehydrogenase acid forming | 2 methylbutyraldehyde + H2O + Nicotinamide adenine dinucleotide <-> 2 methyl butanoic acid + 2 H+ + Nicotinamide adenine dinucleotide - reduced | cytosol | - | - | -
2 methylbutanoic acid transport H symport | 2 methyl butanoic acid [cytosol] + H+ [cytosol] <-> 2 methyl butanoic acid [extracellular space] + H+ [extracellular space] | several | - | - | -
Acetolactate synthase | (S)-2-Acetolactate + Thiamine diphosphate <-> Hydroxy ethyl Thiamin diphosphate + Pyruvate | cytosol | 2.2.1.6 | k141_114_169 | -
O3-Acetyl-L-serine acetate-lyase (adding hydrogen sulfide) | O-Acetyl-L-serine + Reduced thioredoxin + Thiosulfate -> Acetate + L-Cysteine + Sulfite + Oxidized thioredoxin + H+ | cytosol | - | k141_32_21 | -
Aspartate transaminase | 2-Oxoglutarate + L-Cysteine -> L-Glutamate + Mercaptopyruvate | cytosol | - | k141_44_30 | -
L-alanine dehydrogenase | L-Alanine + H2O + Nicotinamide adenine dinucleotide -> H+ + Nicotinamide adenine dinucleotide - reduced + Ammonium + Pyruvate | cytosol | 1.4.1.1 | k141_43_3 | -
Aspartate-semialdehyde dehydrogenase | 4-Phospho-L-aspartate + Nicotinamide adenine dinucleotide phosphate - reduced + H+ <-> L-Aspartate 4-semialdehyde + Nicotinamide adenine dinucleotide phosphate + Phosphate | cytosol | - | k141_39_16 | -
Carboxyspermidine dehydrogenase | L-Aspartate 4-semialdehyde + H+ + Nicotinamide adenine dinucleotide phosphate - reduced + Putrescine -> Carboxyspermidine + H2O + Nicotinamide adenine dinucleotide phosphate | cytosol | 1.5.1.43 | k141_31_16 | -
Carboxynorspermidine decarboxylase | Carboxyspermidine + H+ -> CO2 + Spermidine | cytosol | 4.1.1.96 | k141_10_34 | -
Carbamoyl-phosphate synthase (glutamine-hydrolysing) | 2 ATP + L-Glutamine + H2O + Bicarbonate -> 2 ADP + Carbamoyl phosphate + L-Glutamate + 2 H+ + Phosphate | cytosol | - | k141_28_179 and k141_28_180 | -
Chorismate synthase | 5-O-(1-Carboxyvinyl)-3-phosphoshikimate -> Chorismate + Phosphate | cytosol | - | k141_114_154 | -
Cystathionine gamma-lyase | O-Acetyl-L-serine + L-Homocysteine -> Acetate + L-Cystathionine + H+ | cytosol | - | k141_114_370 | -
3-deoxy-D-arabino-heptulosonate 7-phosphate synthetase | D-Erythrose 4-phosphate + H2O + Phosphoenolpyruvate -> 2-Dehydro-3-deoxy-D-arabino-heptonate 7-phosphate + Phosphate | cytosol | - | k141_68_10 | -
Homocitrate synthase | Acetyl-CoA + 2-Oxoglutarate + H2O + 2 H+ -> Coenzyme A + 2 Hydroxybutane 1 2 4 tricarboxylate C7H7O7 | cytosol | - | k141_75_122 or k141_75_125 | -
3-isopropylmalate dehydrogenase | 3-Carboxy-2-hydroxy-4-methylpentanoate + Nicotinamide adenine dinucleotide -> (2S)-2-isopropyl-3-oxosuccinate + H+ + Nicotinamide adenine dinucleotide - reduced | cytosol | - | k141_75_121 | -
(2S)-2-isopropyl-3-oxosuccinate decarboxylation (spontaneous) | (2S)-2-isopropyl-3-oxosuccinate + H+ -> 4-Methyl-2-oxopentanoate + CO2 | cytosol | - | - | -
L-Aspartate 2-oxoglutarate aminotransferase | L-Arogenate + Oxaloacetate <-> L-Aspartate + Prephenate + H+ | cytosol | - | k141_67_12 | -
Argininosuccinate synthase, reversible | L-Aspartate + ATP + L-Citrulline -> AMP + N(omega)-(L-Arginino)succinate + Diphosphate + H+ | cytosol | - | k141_94_164 | -
LL-diaminopimelate aminotransferase | LL-2,6-Diaminoheptanedioate + 2-Oxoglutarate -> L-Glutamate + H2O + H+ + 2,3,4,5-Tetrahydrodipicolinate | cytosol | 2.6.1.83 | k141_106_103 | -
L-Histidinol NAD oxidoreductase | L-Histidinol + Nicotinamide adenine dinucleotide -> H+ + L-Histidinal + Nicotinamide adenine dinucleotide - reduced | cytosol | - | k141_31_37 | -
L-Histidinal NAD oxidoreductase | H2O + L-Histidinal + Nicotinamide adenine dinucleotide -> 2 H+ + L-Histidine + Nicotinamide adenine dinucleotide - reduced | cytosol | - | k141_31_37 | -
Phosphoribosyl-ATP pyrophosphatase | H2O + 1-(5-Phosphoribosyl)-ATP -> Diphosphate + 1-(5-Phosphoribosyl)-AMP + H+ | cytosol | - | k141_28_32 | -
Proline oxidase (L-proline, NADP) | Nicotinamide adenine dinucleotide phosphate + L-Proline -> 1-Pyrroline-5-carboxylate + 2 H+ + Nicotinamide adenine dinucleotide phosphate - reduced | cytosol | 1.5.1.2 | k141_68_41 | -
2 oxobutanoyl coa phosphotransacetylation | 2-Methylbutanoyl-CoA + Phosphate -> 2 methylbutanoyl p + Coenzyme A | cytosol | - | k141_65_49 | -
2 methylbutanoyl p acyl kinase | 2 methylbutanoyl p + ADP -> 2 methyl butanoic acid + ATP | cytosol | - | k141_65_48 | -
Isovaleryl coa phosphotransacetylation | Isovaleryl-CoA + Phosphate -> Coenzyme A + Isovaleryl phosphate | cytosol | - | k141_65_49 | -
Isovaleryl p acyl kinase | ADP + Isovaleryl phosphate -> 3 methylbutanoic acid + ATP | cytosol | - | k141_65_48 | -
Isobutyryl phosphotransacetylase | Isobutyryl-CoA + Phosphate -> Coenzyme A + Isobutyryl phosphate | cytosol | - | k141_65_49 | -
Isobutyryl p acyl kinase | ADP + Isobutyryl phosphate -> 2 methylpropanoic acid + ATP | cytosol | - | k141_65_48 | -
2 methylpropanoic acid transport H symport | 2 methylpropanoic acid [cytosol] + H+ [cytosol] <-> 2 methylpropanoic acid [extracellular space] + H+ [extracellular space] | several | - | - | -
Phospho-threonine phosphatase | H2O + L-Threonine O-3-phosphate <-> Phosphate + L-Threonine | cytosol | - | - | -
PUTA3 | L-Glutamate 5-semialdehyde + H2O + Nicotinamide adenine dinucleotide -> L-Glutamate + 2 H+ + Nicotinamide adenine dinucleotide - reduced | cytosol | 1.2.1.88, 1.5.1.12 | k141_68_41 | -
Shikimate kinase | ATP + Shikimate -> ADP + Shikimate 5-phosphate + H+ | cytosol | - | k141_79_140 | -
Phosphoserine:homoserine phosphotransferase | L-Homoserine + O-Phospho-L-serine -> O-Phospho-L-homoserine + L-Serine | cytosol | - | - | -

Genes: k141_114_172, k141_65_48, k141_114_169, k141_32_21, k141_43_3, k141_94_164, k141_39_16, k141_44_30, k141_28_179, k141_28_180, k141_114_154, k141_10_34, k141_31_16, k141_114_370, k141_68_10, k141_75_122, k141_75_125, k141_75_121, k141_67_12, k141_106_103, k141_31_37, k141_28_32, k141_68_41, k141_65_49, k141_79_140